A KEGG organism pathway
Organism: Bacillus thuringiensis serovar kurstaki YBT-1520 (Prokaryotes > Bacteria > Bacilli > Bacillus)
Projected from a reference pathway through KEGG orthologs, so not all of it need apply to this organism.
Only part of this genome's gene assignments is listed here.

Reactions:
* L-Leucine <=> 4-Methyl-2-oxopentanoate. L-Leucine + 2-Oxoglutarate <=> 4-Methyl-2-oxopentanoate + L-Glutamate (R01090, EC 2.6.1.42). Catalysed by branched-chain amino acid aminotransferase: YBT1520_08075, YBT1520_10080.
* 4-Methyl-2-oxopentanoate + Thiamin diphosphate => 3-Methyl-1-hydroxybutyl-ThPP. 4-Methyl-2-oxopentanoate + Thiamin diphosphate <=> 3-Methyl-1-hydroxybutyl-ThPP + CO2 (R07601, EC 1.2.4.4). Catalysed by 2-oxoisovalerate dehydrogenase E1 component subunit beta: YBT1520_22130.
* 3-Methyl-1-hydroxybutyl-ThPP + Enzyme N6-(lipoyl)lysine <=> [Dihydrolipoyllysine-residue (2-methylpropanoyl)transferase] S-(3-methylbutanoyl)dihydrolipoyllysine + Thiamin diphosphate (R07602, EC 1.2.4.4). Catalysed by 2-oxoisovalerate dehydrogenase E1 component subunit beta: YBT1520_22130.
* [Dihydrolipoyllysine-residue (2-methylpropanoyl)transferase] S-(3-methylbutanoyl)dihydrolipoyllysine => 3-Methylbutanoyl-CoA + Enzyme N6-(dihydrolipoyl)lysine. 3-Methylbutanoyl-CoA + Enzyme N6-(dihydrolipoyl)lysine <=> CoA + [Dihydrolipoyllysine-residue (2-methylpropanoyl)transferase] S-(3-methylbutanoyl)dihydrolipoyllysine (R04097, EC 2.3.1.168). Catalysed by 2-oxoisovalerate dehydrogenase E2 component (dihydrolipoyl transacylase): YBT1520_22120.
* Enzyme N6-(dihydrolipoyl)lysine => Enzyme N6-(lipoyl)lysine. Enzyme N6-(dihydrolipoyl)lysine + NAD+ <=> Enzyme N6-(lipoyl)lysine + NADH + H+ (R07618, EC 1.8.1.4). Catalysed by dihydrolipoyl dehydrogenase: acoL (YBT1520_15880), YBT1520_21080, YBT1520_22140.
* (S)-3-Hydroxy-3-methylglutaryl-CoA => Acetoacetate. (S)-3-Hydroxy-3-methylglutaryl-CoA <=> Acetyl-CoA + Acetoacetate (R01360, EC 4.1.3.4). Catalysed by hydroxymethylglutaryl-CoA lyase: YBT1520_17125.
* L-Leucine <=> 4-Methyl-2-oxopentanoate. L-Leucine + H2O + NAD+ <=> 4-Methyl-2-oxopentanoate + Ammonia + NADH + H+ (R01088, EC 1.4.1.9). Catalysed by leucine dehydrogenase: YBT1520_22150.
* 3-Methyl-2-oxobutanoic acid + Thiamin diphosphate => 2-Methyl-1-hydroxypropyl-ThPP. 3-Methyl-2-oxobutanoic acid + Thiamin diphosphate <=> 2-Methyl-1-hydroxypropyl-ThPP + CO2 (R07599, EC 1.2.4.4). Catalysed by 2-oxoisovalerate dehydrogenase E1 component subunit beta: YBT1520_22130.
* 2-Methyl-1-hydroxypropyl-ThPP + Enzyme N6-(lipoyl)lysine <=> [Dihydrolipoyllysine-residue (2-methylpropanoyl)transferase] S-(2-methylpropanoyl)dihydrolipoyllysine + Thiamin diphosphate (R07600, EC 1.2.4.4). Catalysed by 2-oxoisovalerate dehydrogenase E1 component subunit beta: YBT1520_22130.
* (S)-3-Methyl-2-oxopentanoic acid + Thiamin diphosphate => 2-Methyl-1-hydroxybutyl-ThPP. (S)-3-Methyl-2-oxopentanoic acid + Thiamin diphosphate <=> 2-Methyl-1-hydroxybutyl-ThPP + CO2 (R07603, EC 1.2.4.4). Catalysed by 2-oxoisovalerate dehydrogenase E1 component subunit beta: YBT1520_22130.
* Enzyme N6-(lipoyl)lysine + 2-Methyl-1-hydroxybutyl-ThPP => [Dihydrolipoyllysine-residue (2-methylpropanoyl)transferase] S-(2-methylbutanoyl)dihydrolipoyllysine + Thiamin diphosphate. 2-Methyl-1-hydroxybutyl-ThPP + Enzyme N6-(lipoyl)lysine <=> [Dihydrolipoyllysine-residue (2-methylpropanoyl)transferase] S-(2-methylbutanoyl)dihydrolipoyllysine + Thiamin diphosphate (R07604, EC 1.2.4.4). Catalysed by 2-oxoisovalerate dehydrogenase E1 component subunit beta: YBT1520_22130.
* [Dihydrolipoyllysine-residue (2-methylpropanoyl)transferase] S-(2-methylbutanoyl)dihydrolipoyllysine => (S)-2-Methylbutanoyl-CoA + Enzyme N6-(dihydrolipoyl)lysine. (S)-2-Methylbutanoyl-CoA + Enzyme N6-(dihydrolipoyl)lysine <=> CoA + [Dihydrolipoyllysine-residue (2-methylpropanoyl)transferase] S-(2-methylbutanoyl)dihydrolipoyllysine (R03174, EC 2.3.1.168). Catalysed by 2-oxoisovalerate dehydrogenase E2 component (dihydrolipoyl transacylase): YBT1520_22120.
* Acetyl-CoA <=> Acetoacetyl-CoA. 2 Acetyl-CoA <=> CoA + Acetoacetyl-CoA (R00238, EC 2.3.1.9). Catalysed by acetyl-CoA C-acetyltransferase: YBT1520_19275, YBT1520_21355, YBT1520_28490.
* [Dihydrolipoyllysine-residue (2-methylpropanoyl)transferase] S-(2-methylpropanoyl)dihydrolipoyllysine => 2-Methylpropanoyl-CoA + Enzyme N6-(dihydrolipoyl)lysine. 2-Methylpropanoyl-CoA + Enzyme N6-(dihydrolipoyl)lysine <=> CoA + [Dihydrolipoyllysine-residue (2-methylpropanoyl)transferase] S-(2-methylpropanoyl)dihydrolipoyllysine (R02662, EC 2.3.1.168). Catalysed by 2-oxoisovalerate dehydrogenase E2 component (dihydrolipoyl transacylase): YBT1520_22120.
* (S)-Methylmalonate semialdehyde => Methylmalonate. (S)-Methylmalonate semialdehyde + NAD+ + H2O <=> Methylmalonate + NADH + H+ (R03869, EC 1.2.1.3). Catalysed by aldehyde dehydrogenase (NAD+): YBT1520_07520, YBT1520_15510, YBT1520_18880.
* L-Valine <=> 3-Methyl-2-oxobutanoic acid. L-Valine + 2-Oxoglutarate <=> 3-Methyl-2-oxobutanoic acid + L-Glutamate (R01214, EC 2.6.1.42). Catalysed by branched-chain amino acid aminotransferase: YBT1520_08075, YBT1520_10080.
* L-Valine <=> 3-Methyl-2-oxobutanoic acid. L-Valine + H2O + NAD+ <=> 3-Methyl-2-oxobutanoic acid + Ammonia + NADH + H+ (R01434, EC 1.4.1.9). Catalysed by leucine dehydrogenase: YBT1520_22150.
* L-Isoleucine => (S)-3-Methyl-2-oxopentanoic acid. L-Isoleucine + H2O + Oxygen <=> (S)-3-Methyl-2-oxopentanoic acid + Ammonia + Hydrogen peroxide (R02197, EC 1.4.3.2). Catalysed by L-amino-acid oxidase: YBT1520_10410.
* L-Isoleucine <=> (S)-3-Methyl-2-oxopentanoic acid. L-Isoleucine + 2-Oxoglutarate <=> (S)-3-Methyl-2-oxopentanoic acid + L-Glutamate (R02199, EC 2.6.1.42). Catalysed by branched-chain amino acid aminotransferase: YBT1520_08075, YBT1520_10080.
* L-3-Aminoisobutanoate <=> (S)-Methylmalonate semialdehyde. L-3-Aminoisobutanoate + 2-Oxoglutarate <=> (S)-Methylmalonate semialdehyde + L-Glutamate (R04188, EC 2.6.1.22). Catalysed by 4-aminobutyrate aminotransferase / (S)-3-amino-2-methylpropionate transaminase / 5-aminovalerate transaminase: YBT1520_02160.

Name of this pathway: Valine, leucine and isoleucine degradation - Bacillus thuringiensis serovar kurstaki YBT-1520
KEGG pathway bthr00280
Class: Metabolism > Amino acid metabolism
